P. pastoris model iMT1026 v3 (ymorningrock/ferulic-acid-tolerance): Glycosylation pathway
Organism: Komagataella phaffii GS115
3 reactions and 6 genes.

- GDP-D-mannose + (Man)1 (Ser/Thr)1 → GDP + (Man)2 (Ser/Thr)1 in the Golgi Apparatus. O-linked mannosyl transferase (EC 2.4.1.-), encoded by PAS_chr2-1_0256 or PAS_chr2-1_0212 or PAS_chr4_0777 or PAS_chr1-1_0286 or PAS_chr1-3_0138 or PAS_chr3_0215.
- GDP-D-mannose + (Man)2 (Ser/Thr)1 → GDP + (Man)3 (Ser/Thr)1 in the Golgi Apparatus. O-linked mannosyl transferase (EC 2.4.1.-), encoded by PAS_chr2-1_0256 or PAS_chr2-1_0212 or PAS_chr4_0777 or PAS_chr1-1_0286 or PAS_chr1-3_0138 or PAS_chr3_0215.
- Dolichyl phosphate D-mannose ⇌ Dolichyl phosphate + H+ + (Man)1 (Ser/Thr)1 in the endoplasmic Reticulum. dolichyl-phosphate-mannose-protein mannosyltransferase (EC 2.4.1.109), encoded by PAS_chr2-1_0256 or PAS_chr2-1_0212 or PAS_chr4_0777 or PAS_chr1-1_0286.

Genes: PAS_chr2-1_0256, PAS_chr2-1_0212, PAS_chr4_0777, PAS_chr1-1_0286, PAS_chr1-3_0138, PAS_chr3_0215